Microbial metabolism in diverse environments - Legionella sainthelensi (part 2 of 2)
KEGG pathway lsh01120
Organism: Legionella sainthelensi (Prokaryotes > Bacteria > other Gammaproteobacteria > Legionella)
The steps and any description are KEGG's general ones. This genome's genes are matched to them by orthology.

[Further reactions]
* (S)-3-Hydroxybutanoyl-CoA <=> Acetoacetyl-CoA. (S)-3-Hydroxybutanoyl-CoA + NADP+ <=> Acetoacetyl-CoA + NADPH + H+ (R01976, EC 1.1.1.157). Catalysed by 3-hydroxybutyryl-CoA dehydrogenase: CAB17_02830.
* L-Glutamate <=> 2-Oxoglutarate. L-Glutamate + NAD+ + H2O <=> 2-Oxoglutarate + Ammonia + NADH + H+ (R00243, EC 1.4.1.2). Catalysed by glutamate dehydrogenase: CAB17_08300, CAB17_13115.
* 2-Oxoglutarate <=> Succinyl-CoA. 2-Oxoglutarate + CoA + NAD+ <=> Succinyl-CoA + CO2 + NADH + H+ (R08549, EC 1.2.1.105). Catalysed by 2-oxoglutarate dehydrogenase E1 component: CAB17_06095; dihydrolipoyl dehydrogenase: lpdA; 2-oxoglutarate dehydrogenase E2 component (dihydrolipoamide succinyltransferase): odhB (CAB17_06100).
* L-Glutamate <=> 4-Aminobutanoate. L-Glutamate <=> 4-Aminobutanoate + CO2 (R00261, EC 4.1.1.15). Catalysed by glutamate decarboxylase: CAB17_01350.
* L-Glutamate <=> L-Glutamyl-tRNA(Glu). tRNA(Glu) + L-Glutamate + ATP <=> L-Glutamyl-tRNA(Glu) + Diphosphate + AMP (R05578, EC 6.1.1.17). Catalysed by glutamyl-tRNA synthetase: CAB17_10345.
* L-Glutamyl-tRNA(Glu) <=> (S)-4-Amino-5-oxopentanoate. L-Glutamyl-tRNA(Glu) + NADPH + H+ <=> (S)-4-Amino-5-oxopentanoate + tRNA(Glu) + NADP+ (R04109, EC 1.2.1.70). Catalysed by glutamyl-tRNA reductase: CAB17_07010.
* (S)-4-Amino-5-oxopentanoate <=> 5-Aminolevulinate. 5-Aminolevulinate <=> (S)-4-Amino-5-oxopentanoate (R02272, EC 5.4.3.8). Catalysed by glutamate-1-semialdehyde 2,1-aminomutase: hemL (CAB17_14365).
* 5-Aminolevulinate <=> Porphobilinogen. 2 5-Aminolevulinate <=> Porphobilinogen + 2 H2O (R00036, EC 4.2.1.24). Catalysed by porphobilinogen synthase: hemB (CAB17_09725).
* Porphobilinogen <=> Hydroxymethylbilane. 4 Porphobilinogen + H2O <=> Hydroxymethylbilane + 4 Ammonia (R00084, EC 2.5.1.61). Catalysed by hydroxymethylbilane synthase: CAB17_05710.
* Hydroxymethylbilane <=> Uroporphyrinogen III. Hydroxymethylbilane <=> Uroporphyrinogen III + H2O (R03165, EC 4.2.1.75). Catalysed by uroporphyrinogen-III synthase: CAB17_05705.
* Uroporphyrinogen III <=> Precorrin 2. 2 S-Adenosyl-L-methionine + Uroporphyrinogen III <=> 2 S-Adenosyl-L-homocysteine + Precorrin 2 (R03194, EC 2.1.1.107). Catalysed by uroporphyrin-III C-methyltransferase: CAB17_05700.
* 3-Phospho-D-glycerate <=> 3-Phosphonooxypyruvate. 3-Phospho-D-glycerate + NAD+ <=> 3-Phosphonooxypyruvate + NADH + H+ (R01513, EC 1.1.1.95). Catalysed by D-3-phosphoglycerate dehydrogenase / 2-oxoglutarate reductase: CAB17_07960.
* D-Fructose 6-phosphate <=> D-Fructose 1,6-bisphosphate. Diphosphate + D-Fructose 6-phosphate <=> Orthophosphate + D-Fructose 1,6-bisphosphate (R00764, EC 2.7.1.90). Catalysed by ATP-dependent phosphofructokinase / diphosphate-dependent phosphofructokinase: CAB17_10335.
* D-Ribose 5-phosphate <=> 5-Phospho-alpha-D-ribose 1-diphosphate. ATP + D-Ribose 5-phosphate <=> AMP + 5-Phospho-alpha-D-ribose 1-diphosphate (R01049, EC 2.7.6.1). Catalysed by ribose-phosphate pyrophosphokinase: CAB17_06145, prs (CAB17_16345).
* L-Lysine <=> N6-Hydroxy-L-lysine. L-Lysine + Oxygen + NADPH + H+ <=> N6-Hydroxy-L-lysine + NADP+ + H2O (R00448, EC 1.14.13.59). Catalysed by lysine N6-hydroxylase: CAB17_06275.
* Hydrogen sulfide + O-Acetyl-L-serine <=> Acetate + L-Cysteine. O-Acetyl-L-serine + Hydrogen sulfide <=> L-Cysteine + Acetate (R00897, EC 2.5.1.47). Catalysed by cysteine synthase: CAB17_04680.
* L-Serine <=> 5,10-Methylenetetrahydromethanopterin. L-Serine + 5,6,7,8-Tetrahydromethanopterin <=> 5,10-Methylenetetrahydromethanopterin + Glycine + H2O (R09099, EC 2.1.2.1). Catalysed by glycine hydroxymethyltransferase: CAB17_08460, CAB17_13915.
* 2-Phospho-D-glycerate <=> 3-Phospho-D-glycerate (R01518, EC 5.4.2.11, 5.4.2.12). Catalysed by 2,3-bisphosphoglycerate-dependent phosphoglycerate mutase: CAB17_03325; 2,3-bisphosphoglycerate-independent phosphoglycerate mutase: CAB17_00270.
* alpha-D-Glucose 6-phosphate <=> beta-D-Fructose 6-phosphate (R02740, EC 5.3.1.9). Catalysed by glucose-6-phosphate isomerase: CAB17_08755.
* Homogentisate <=> 4-Maleylacetoacetate. Homogentisate + Oxygen <=> 4-Maleylacetoacetate (R02519, EC 1.13.11.5). Catalysed by homogentisate 1,2-dioxygenase: CAB17_09935.
* 4-Maleylacetoacetate <=> 4-Fumarylacetoacetate (R03181, EC 5.2.1.2). Catalysed by maleylacetoacetate isomerase: maiA (CAB17_07235).
* 4-Hydroxybenzoate <=> Phenol. 4-Hydroxybenzoate <=> Phenol + CO2 (R01238, EC 4.1.1.61). Catalysed by flavin prenyltransferase: CAB17_02130, CAB17_14440.
* Formate <=> CO2. Formate + NAD+ <=> H+ + CO2 + NADH (R00519, EC 1.17.1.9). Catalysed by formate dehydrogenase: CAB17_13770.
* S-(Hydroxymethyl)glutathione <=> S-Formylglutathione. S-(Hydroxymethyl)glutathione + NAD+ <=> S-Formylglutathione + NADH + H+ (R06983, EC 1.1.1.284). Catalysed by S-(hydroxymethyl)glutathione dehydrogenase / alcohol dehydrogenase: CAB17_17680.
* S-Formylglutathione <=> Formate. S-Formylglutathione + H2O <=> Formate + Glutathione (R00527, EC 3.1.2.12). Catalysed by S-formylglutathione hydrolase: fghA (CAB17_17675).
* L-Aspartate 4-semialdehyde <=> (2S,4S)-4-Hydroxy-2,3,4,5-tetrahydrodipicolinate. L-Aspartate 4-semialdehyde + Pyruvate <=> (2S,4S)-4-Hydroxy-2,3,4,5-tetrahydrodipicolinate + H2O (R10147, EC 4.3.3.7). Catalysed by 4-hydroxy-tetrahydrodipicolinate synthase: CAB17_07345.
* 3-Hydroxypimeloyl-CoA <=> 3-Oxopimeloyl-CoA. 3-Hydroxypimeloyl-CoA + NAD+ <=> 3-Oxopimeloyl-CoA + NADH + H+ (R05305, EC 1.1.1.35). Catalysed by 3-hydroxyacyl-CoA dehydrogenase / enoyl-CoA hydratase / 3-hydroxybutyryl-CoA epimerase: CAB17_13055; 3-hydroxyacyl-CoA dehydrogenase: CAB17_16935.
* 3-Oxopimeloyl-CoA <=> Glutaryl-CoA. 3-Oxopimeloyl-CoA + CoA <=> Glutaryl-CoA + Acetyl-CoA (R05586, EC 2.3.1.16). Catalysed by acetyl-CoA acyltransferase: CAB17_16930.
* Ammonia <=> L-Glutamine. ATP + L-Glutamate + Ammonia <=> ADP + Orthophosphate + L-Glutamine (R00253, EC 6.3.1.2). Catalysed by glutamine synthetase: CAB17_09755, glnA (CAB17_14915).
* Acrylic acid <=> Acrylamide. Acrylic acid + Ammonia <=> Acrylamide + H2O (R05551, EC 3.5.1.4). Catalysed by amidase: CAB17_12500, CAB17_13755, CAB17_13775.
* D-Glucose 1-phosphate <=> UDP-glucose. UTP + D-Glucose 1-phosphate <=> Diphosphate + UDP-glucose (R00289, EC 2.7.7.9). Catalysed by UTP--glucose-1-phosphate uridylyltransferase: galU (CAB17_02280), galU (CAB17_08760).
* O-Phospho-L-serine <=> L-Serine. O-Phospho-L-serine + H2O <=> L-Serine + Orthophosphate (R00582, EC 3.1.3.3). Catalysed by phosphoserine phosphatase: CAB17_07965.
* Ethanol <=> Acetaldehyde. Ethanol + NADP+ <=> Acetaldehyde + NADPH + H+ (R00746, EC 1.1.1.2). Catalysed by alcohol dehydrogenase (NADP+): CAB17_07145.
* Ethanol <=> Acetaldehyde. Ethanol + NAD+ <=> Acetaldehyde + NADH + H+ (R00754, EC 1.1.1.1). Catalysed by S-(hydroxymethyl)glutathione dehydrogenase / alcohol dehydrogenase: CAB17_17680; alcohol dehydrogenase, propanol-preferring: CAB17_14235.
* D-Fructose 1-phosphate <=> Glycerone phosphate. D-Fructose 1-phosphate <=> Glycerone phosphate + D-Glyceraldehyde (R02568, EC 4.1.2.13). Catalysed by fructose-bisphosphate aldolase, class I: CAB17_00390.
* beta-D-Glucose <=> D-Glucono-1,5-lactone. beta-D-Glucose + NAD+ <=> D-Glucono-1,5-lactone + NADH + H+ (R01520, EC 1.1.1.47). Catalysed by glucose 1-dehydrogenase: CAB17_13835.
* beta-D-Glucose <=> D-Glucono-1,5-lactone. beta-D-Glucose + NADP+ <=> D-Glucono-1,5-lactone + NADPH + H+ (R01521, EC 1.1.1.47). Catalysed by glucose 1-dehydrogenase: CAB17_13835.
* beta-D-Glucose <=> beta-D-Glucose 6-phosphate. ATP + beta-D-Glucose <=> ADP + beta-D-Glucose 6-phosphate (R01600, EC 2.7.1.2). Catalysed by glucokinase: glk (CAB17_00805).
* alpha-D-Glucose <=> alpha-D-Glucose 6-phosphate. ATP + alpha-D-Glucose <=> ADP + alpha-D-Glucose 6-phosphate (R01786, EC 2.7.1.2). Catalysed by glucokinase: glk.
* D-Glucose 1-phosphate <=> alpha-D-Glucose 6-phosphate (R00959, EC 5.4.2.2). Catalysed by phosphomannomutase / phosphoglucomutase: CAB17_01790.
* myo-Inositol <=> 2,4,6/3,5-Pentahydroxycyclohexanone. myo-Inositol + NAD+ <=> 2,4,6/3,5-Pentahydroxycyclohexanone + NADH + H+ (R01183, EC 1.1.1.18). Catalysed by myo-inositol 2-dehydrogenase / D-chiro-inositol 1-dehydrogenase: iolG (CAB17_16505).
* 2,4,6/3,5-Pentahydroxycyclohexanone <=> 3D-3,5/4-Trihydroxycyclohexane-1,2-dione. 2,4,6/3,5-Pentahydroxycyclohexanone <=> 3D-3,5/4-Trihydroxycyclohexane-1,2-dione + H2O (R02782, EC 4.2.1.44). Catalysed by inosose dehydratase: iolE (CAB17_16490).
* 3D-3,5/4-Trihydroxycyclohexane-1,2-dione <=> 5-Deoxy-D-glucuronate. 3D-3,5/4-Trihydroxycyclohexane-1,2-dione + H2O <=> 5-Deoxy-D-glucuronate (R08603, EC 3.7.1.22). Catalysed by 3D-(3,5/4)-trihydroxycyclohexane-1,2-dione acylhydrolase (decyclizing): iolD (CAB17_16495).
* 2-Deoxy-5-keto-D-gluconic acid <=> 2-Deoxy-5-keto-D-gluconic acid 6-phosphate. 2-Deoxy-5-keto-D-gluconic acid + ATP <=> 2-Deoxy-5-keto-D-gluconic acid 6-phosphate + ADP (R05661, EC 2.7.1.92). Catalysed by 5-dehydro-2-deoxygluconokinase: iolC (CAB17_16500).
* Benzoyl phosphate <=> Benzoate. Benzoyl phosphate + H2O <=> Benzoate + Orthophosphate (R01421, EC 3.6.1.7). Catalysed by acylphosphatase: CAB17_09385.
* Pyridoxamine <=> Pyridoxal. Pyridoxamine + H2O + Oxygen <=> Pyridoxal + Ammonia + Hydrogen peroxide (R01710, EC 1.4.3.5). Catalysed by pyridoxamine 5'-phosphate oxidase: CAB17_04225, pdxH (CAB17_06115), CAB17_19140.
* Pyridoxine <=> Pyridoxal. Pyridoxine + Oxygen <=> Pyridoxal + Hydrogen peroxide (R01711, EC 1.4.3.5). Catalysed by pyridoxamine 5'-phosphate oxidase: CAB17_04225, pdxH, CAB17_19140.
* L-Homoserine <=> O-Succinyl-L-homoserine. Succinyl-CoA + L-Homoserine <=> CoA + O-Succinyl-L-homoserine (R01777, EC 2.3.1.46). Catalysed by homoserine O-acetyltransferase/O-succinyltransferase: CAB17_02460.
* Pectate <=> Digalacturonate. Pectate + H2O <=> Digalacturonate + Pectate (R02360, EC 3.2.1.15). Catalysed by polygalacturonase: CAB17_13660, CAB17_15095.
* N-Succinyl-LL-2,6-diaminoheptanedioate <=> LL-2,6-Diaminoheptanedioate. N-Succinyl-LL-2,6-diaminoheptanedioate + H2O <=> Succinate + LL-2,6-Diaminoheptanedioate (R02734, EC 3.5.1.18). Catalysed by succinyl-diaminopimelate desuccinylase: CAB17_08535.
* LL-2,6-Diaminoheptanedioate <=> meso-2,6-Diaminoheptanedioate (R02735, EC 5.1.1.7). Catalysed by diaminopimelate epimerase: CAB17_06815.
* meso-2,6-Diaminoheptanedioate <=> L-Lysine. meso-2,6-Diaminoheptanedioate <=> L-Lysine + CO2 (R00451, EC 4.1.1.20). Catalysed by bifunctional diaminopimelate decarboxylase / aspartate kinase: CAB17_09710.
* D-Allose 6-phosphate <=> D-Allulose 6-phosphate (R09030, EC 5.3.1.6). Catalysed by ribose 5-phosphate isomerase B: CAB17_14315.
* 3-Hydroxy-3-(4-methylpent-3-en-1-yl)glutaryl-CoA <=> 7-Methyl-3-oxo-6-octenoyl-CoA. 3-Hydroxy-3-(4-methylpent-3-en-1-yl)glutaryl-CoA <=> 7-Methyl-3-oxo-6-octenoyl-CoA + Acetate (R08090, EC 4.1.3.4). Catalysed by hydroxymethylglutaryl-CoA lyase: CAB17_09575.
* 7-Methyl-3-oxo-6-octenoyl-CoA <=> 5-Methylhex-4-enoyl-CoA + Acetyl-CoA. 7-Methyl-3-oxo-6-octenoyl-CoA + CoA <=> 5-Methylhex-4-enoyl-CoA + Acetyl-CoA (R08091, EC 2.3.1.16). Catalysed by acetyl-CoA acyltransferase: CAB17_16930.
* (2E)-5-Methylhexa-2,4-dienoyl-CoA <=> 3-Hydroxy-5-methylhex-4-enoyl-CoA. (2E)-5-Methylhexa-2,4-dienoyl-CoA + H2O <=> 3-Hydroxy-5-methylhex-4-enoyl-CoA (R08093, EC 4.2.1.17). Catalysed by 3-hydroxyacyl-CoA dehydrogenase / enoyl-CoA hydratase / 3-hydroxybutyryl-CoA epimerase: CAB17_13055.
* 3-Hydroxy-5-methylhex-4-enoyl-CoA <=> 5-Methyl-3-oxo-4-hexenoyl-CoA. 3-Hydroxy-5-methylhex-4-enoyl-CoA + NAD+ <=> 5-Methyl-3-oxo-4-hexenoyl-CoA + NADH + H+ (R08094, EC 1.1.1.35). Catalysed by 3-hydroxyacyl-CoA dehydrogenase / enoyl-CoA hydratase / 3-hydroxybutyryl-CoA epimerase: CAB17_13055.
* 5-Methyl-3-oxo-4-hexenoyl-CoA <=> 3-Methylcrotonyl-CoA. 5-Methyl-3-oxo-4-hexenoyl-CoA + CoA <=> 3-Methylcrotonyl-CoA + Acetyl-CoA (R08095, EC 2.3.1.16). Catalysed by acetyl-CoA acyltransferase: CAB17_16930.
* O-Phospho-L-serine <=> 3-Phosphonooxypyruvate. O-Phospho-L-serine + 2-Oxoglutarate <=> 3-Phosphonooxypyruvate + L-Glutamate (R04173, EC 2.6.1.52). Catalysed by phosphoserine aminotransferase: serC (CAB17_13130).
* 2,3,4,5-Tetrahydrodipicolinate <=> (2S,4S)-4-Hydroxy-2,3,4,5-tetrahydrodipicolinate. 2,3,4,5-Tetrahydrodipicolinate + NAD+ + H2O <=> (2S,4S)-4-Hydroxy-2,3,4,5-tetrahydrodipicolinate + NADH + H+ (R04198, EC 1.17.1.8). Catalysed by 4-hydroxy-tetrahydrodipicolinate reductase: CAB17_03145.
* 2,3,4,5-Tetrahydrodipicolinate <=> (2S,4S)-4-Hydroxy-2,3,4,5-tetrahydrodipicolinate. 2,3,4,5-Tetrahydrodipicolinate + NADP+ + H2O <=> (2S,4S)-4-Hydroxy-2,3,4,5-tetrahydrodipicolinate + NADPH + H+ (R04199, EC 1.17.1.8). Catalysed by 4-hydroxy-tetrahydrodipicolinate reductase: CAB17_03145.
* 2,3,4,5-Tetrahydrodipicolinate <=> N-Succinyl-2-L-amino-6-oxoheptanedioate. Succinyl-CoA + 2,3,4,5-Tetrahydrodipicolinate + H2O <=> CoA + N-Succinyl-2-L-amino-6-oxoheptanedioate (R04365, EC 2.3.1.117). Catalysed by 2,3,4,5-tetrahydropyridine-2,6-dicarboxylate N-succinyltransferase: dapD (CAB17_08540).
* N-Succinyl-LL-2,6-diaminoheptanedioate <=> N-Succinyl-2-L-amino-6-oxoheptanedioate. N-Succinyl-LL-2,6-diaminoheptanedioate + 2-Oxoglutarate <=> N-Succinyl-2-L-amino-6-oxoheptanedioate + L-Glutamate (R04475, EC 2.6.1.17). Catalysed by acetylornithine/N-succinyldiaminopimelate aminotransferase: CAB17_04590.
* Chloroacetaldehyde <=> Chloroacetic acid. Chloroacetaldehyde + NAD+ + H2O <=> Chloroacetic acid + NADH + H+ (R05286, EC 1.2.1.3). Catalysed by aldehyde dehydrogenase (NAD+): CAB17_17725.
* Chloroacetic acid <=> Glycolate. Chloroacetic acid + H2O <=> Glycolate + Hydrochloric acid (R05287, EC 3.8.1.2). Catalysed by 2-haloacid dehalogenase: CAB17_14160, CAB17_16690.
* trans-3-Chloro-2-propene-1-ol <=> trans-3-Chloroallyl aldehyde. trans-3-Chloro-2-propene-1-ol + NAD+ <=> trans-3-Chloroallyl aldehyde + NADH + H+ (R05233, EC 1.1.1.1). Catalysed by S-(hydroxymethyl)glutathione dehydrogenase / alcohol dehydrogenase: CAB17_17680; alcohol dehydrogenase, propanol-preferring: CAB17_14235.
* trans-3-Chloroallyl aldehyde <=> trans-3-Chloroacrylic acid. trans-3-Chloroallyl aldehyde + H2O <=> trans-3-Chloroacrylic acid + 2 H+ (R05237, EC 1.2.1.3). Catalysed by aldehyde dehydrogenase (NAD+): CAB17_17725.
* cis-3-Chloro-2-propene-1-ol <=> cis-3-Chloroallyl aldehyde. cis-3-Chloro-2-propene-1-ol + NAD+ <=> cis-3-Chloroallyl aldehyde + NADH + H+ (R05234, EC 1.1.1.1). Catalysed by S-(hydroxymethyl)glutathione dehydrogenase / alcohol dehydrogenase: CAB17_17680; alcohol dehydrogenase, propanol-preferring: CAB17_14235.
* cis-3-Chloroallyl aldehyde <=> cis-3-Chloroacrylic acid. cis-3-Chloroallyl aldehyde + H2O <=> cis-3-Chloroacrylic acid + 2 H+ (R05238, EC 1.2.1.3). Catalysed by aldehyde dehydrogenase (NAD+): CAB17_17725.
* Benzoylacetyl-CoA <=> Benzoyl-CoA. Benzoylacetyl-CoA + CoA <=> Benzoyl-CoA + Acetyl-CoA (R05506, EC 2.3.1.16). Catalysed by acetyl-CoA acyltransferase: CAB17_16930.
* 1-Hydroxymethylnaphthalene <=> 1-Naphthaldehyde. 1-Hydroxymethylnaphthalene + NAD+ <=> 1-Naphthaldehyde + NADH + H+ (R06917, EC 1.1.1.1). Catalysed by S-(hydroxymethyl)glutathione dehydrogenase / alcohol dehydrogenase: CAB17_17680; alcohol dehydrogenase, propanol-preferring: CAB17_14235.
* (2-Naphthyl)methanol <=> 2-Naphthaldehyde. (2-Naphthyl)methanol + NAD+ <=> 2-Naphthaldehyde + NADH + H+ (R06927, EC 1.1.1.1). Catalysed by S-(hydroxymethyl)glutathione dehydrogenase / alcohol dehydrogenase: CAB17_17680; alcohol dehydrogenase, propanol-preferring: CAB17_14235.
* 2-Phenylacetamide <=> Phenylacetic acid. 2-Phenylacetamide + H2O <=> Phenylacetic acid + Ammonia (R02540, EC 3.5.1.4). Catalysed by amidase: CAB17_12500, CAB17_13755, CAB17_13775.
* Benzamide <=> Benzoate. Benzamide + H2O <=> Benzoate + Ammonia (R05590, EC 3.5.1.4). Catalysed by amidase: CAB17_12500, CAB17_13755, CAB17_13775.
* Trinitrotoluene <=> 4-Hydroxylamino-2,6-dinitrotoluene. Trinitrotoluene + 2 NADPH + 2 H+ <=> 4-Hydroxylamino-2,6-dinitrotoluene + 2 NADP+ + H2O (R08014, EC 1.-.-.-). Catalysed by N-ethylmaleimide reductase: CAB17_00105, CAB17_15425.
* Trinitrotoluene <=> 4-Hydroxylamino-2,6-dinitrotoluene. Trinitrotoluene + 2 NADH + 2 H+ <=> 4-Hydroxylamino-2,6-dinitrotoluene + 2 NAD+ + H2O (R08017, EC 1.-.-.-). Catalysed by N-ethylmaleimide reductase: CAB17_00105, CAB17_15425.
* Trinitrotoluene <=> 2-Hydroxylamino-4,6-dinitrotoluene. Trinitrotoluene + 2 NADH + 2 H+ <=> 2-Hydroxylamino-4,6-dinitrotoluene + 2 NAD+ + H2O (R08042, EC 1.-.-.-). Catalysed by N-ethylmaleimide reductase: CAB17_00105, CAB17_15425.
* 1D-chiro-Inositol <=> 1-Keto-D-chiro-inositol. 1D-chiro-Inositol + NAD+ <=> 1-Keto-D-chiro-inositol + NADH + H+ (R09951, EC 1.1.1.369). Catalysed by myo-inositol 2-dehydrogenase / D-chiro-inositol 1-dehydrogenase: iolG.
* 2,5-Furandicarboxylate <=> 2-Furoate. 2,5-Furandicarboxylate <=> 2-Furoate + CO2 (R10213). Catalysed by 2,5-furandicarboxylate decarboxylase 1: CAB17_14430.
* 3,24-Dioxocholest-4-en-26-oyl-CoA <=> 3-Oxochol-4-en-24-oyl-CoA. 3,24-Dioxocholest-4-en-26-oyl-CoA + CoA <=> 3-Oxochol-4-en-24-oyl-CoA + Propanoyl-CoA (R13467, EC 2.3.1.16). Catalysed by acetyl-CoA acyltransferase: CAB17_16930.
* 3,22-Dioxochol-4-en-24-oyl-CoA <=> 3-Oxopregnene-20-carboxyl-CoA. 3,22-Dioxochol-4-en-24-oyl-CoA + CoA <=> 3-Oxopregnene-20-carboxyl-CoA + Acetyl-CoA (R13471, EC 2.3.1.16). Catalysed by acetyl-CoA acyltransferase: CAB17_16930.
* 3-[(3aS,4S,5R,7aS)-5-Hydroxy-7a-methyl-1-oxooctahydro-1H-inden-4-yl]-3-oxopropanoyl-CoA <=> (3aS,4S,5R,7aS)-5-Hydroxy-7a-methyl-1-oxooctahydro-1H-indene-4-carboxyl-CoA + Acetyl-CoA. 3-[(3aS,4S,5R,7aS)-5-Hydroxy-7a-methyl-1-oxooctahydro-1H-inden-4-yl]-3-oxopropanoyl-CoA + CoA <=> (3aS,4S,5R,7aS)-5-Hydroxy-7a-methyl-1-oxooctahydro-1H-indene-4-carboxyl-CoA + Acetyl-CoA (R13479, EC 2.3.1.16). Catalysed by acetyl-CoA acyltransferase: CAB17_16930.
* 9-Carboxy-6-methyl-3,7-dioxononanoyl-CoA <=> 7-Carboxy-4-methyl-5-oxoheptanoyl-CoA. 9-Carboxy-6-methyl-3,7-dioxononanoyl-CoA + CoA <=> 7-Carboxy-4-methyl-5-oxoheptanoyl-CoA + Acetyl-CoA (R13483, EC 2.3.1.16). Catalysed by acetyl-CoA acyltransferase: CAB17_16930.

[Other genes on the map]
* CAB17_12095: coiled coil protein [K15481]

[Modules complete in this genome]
* Entner-Doudoroff pathway, glucose-6P => glyceraldehyde-3P + pyruvate (M00008)
* Phosphate acetyltransferase-acetate kinase pathway, acetyl-CoA => acetate (M00579)
* CAM (Crassulacean acid metabolism), dark (M00168)
* Methylcitrate cycle (M00982)
